One subsystem of AGORA2 Bacteroides nov ERR2221300, a genome-scale metabolic model of Bacteroides nov ERR2221300, version 2.01: 11 reactions and 10 genes.

reaction | equation | compartment | EC | gene rule | PMID
3-deoxy-D-arabino-heptulosonate 7-phosphate synthetase | D-Erythrose 4-phosphate + H2O + Phosphoenolpyruvate -> 2-Dehydro-3-deoxy-D-arabino-heptonate 7-phosphate + phosphate | cytosol | 4.1.2.15 | unknown gene and ERR2221300.contigs.RAST.CDS.3439 and unknown gene | -
3-dehydroquinate synthase | 2-Dehydro-3-deoxy-D-arabino-heptonate 7-phosphate -> 3-Dehydroquinate + phosphate | cytosol | 4.2.3.4 | ERR2221300.contigs.RAST.CDS.3475 | -
3-dehydroquinate dehydratase, irreversible | 3-Dehydroquinate -> 3-Dehydroshikimate + H2O | cytosol | 4.2.1.10 | ERR2221300.contigs.RAST.CDS.2874 | -
shikimate dehydrogenase | 3-Dehydroshikimate + H+ + NADPH <-> NADP+ + Shikimate | cytosol | 1.1.1.25 | ERR2221300.contigs.RAST.CDS.826 | -
shikimate kinase | ATP + Shikimate -> ADP + H+ + Shikimate 5-phosphate | cytosol | 2.7.1.71 | ERR2221300.contigs.RAST.CDS.2270 | -
3-phosphoshikimate 1-carboxyvinyltransferase | Phosphoenolpyruvate + Shikimate 5-phosphate <-> 5-O-(1-Carboxyvinyl)-3-phosphoshikimate + phosphate | cytosol | 2.5.1.19 | ERR2221300.contigs.RAST.CDS.4187 | -
chorismate synthase | 5-O-(1-Carboxyvinyl)-3-phosphoshikimate -> chorismate + phosphate | cytosol | 4.2.3.5 | ERR2221300.contigs.RAST.CDS.2103 | -
chorismate mutase | chorismate -> Prephenate | cytosol | 5.4.99.5 | - | -
L-arogenate:2-oxoglutarate aminotransferase | L-Arogenate + Oxaloacetate <-> L-aspartate + Prephenate | cytosol | 2.6.1.57 | ERR2221300.contigs.RAST.CDS.3440 | -
prephenate dehydratase | H+ + Prephenate -> CO2 + H2O + keto-phenylpyruvate | cytosol | 4.2.1.51 | ERR2221300.contigs.RAST.CDS.3441 | -
Phenylalanine Transaminase | 2-Oxoglutarate + L-phenylalanine <-> L-glutamate + keto-phenylpyruvate | cytosol | 2.6.1.1, 2.6.1.42, 2.6.1.5, 2.6.1.57, 2.6.1.58, 2.6.1.9 | ERR2221300.contigs.RAST.CDS.3440 or (ERR2221300.contigs.RAST.CDS.2712 and unknown gene) | -

Subsystem: Phenylalanine metabolism